Naphthalene degradation in Ligilactobacillus acidipiscis DSM 15836
Subsystem of Lactobacillus acidipiscis DSM 15836 (Tjmoutinho/Lactobacillus), a genome-scale metabolic model of Ligilactobacillus acidipiscis DSM 15836. It holds 7 reactions and 5 genes.
The model file names no subsystems; reactions are grouped by the subsystem or pathway that their identifiers have in BiGG, VMH, KEGG or MetaCyc, so a group may be only a fragment of its pathway.

1. rxn04723, EC 1.2.1.-
   H2O + NAD + 3-Methylsalicylaldehyde ⇌ NADH + 2 H+ + 3-Methylsalicylate  (cytosol)
   Genes: 1423716_._3_._peg_._537

2. (2-naphthyl)methanol:NAD+ oxidoreductase, EC 1.1.1.1
   NAD + (2-Naphthyl)methanol ⇌ NADH + H+ + 2-Naphthaldehyde  (cytosol)
   Genes: 1423716_._3_._peg_._2314 or 1423716_._3_._peg_._2474 or 1423716_._3_._peg_._850 or 1423716_._3_._peg_._851

3. rxn04737, EC 1.2.1.-
   H2O + NAD + 2-Naphthaldehyde ⇌ NADH + 2 H+ + 2-Naphthoic acid  (cytosol)
   Genes: 1423716_._3_._peg_._537

4. salicylaldehyde:NAD+ oxidoreductase, EC 1.2.1.-, 1.2.1.65
   H2O + NAD + Salicylaldehyde ⇌ NADH + 2 H+ + SALC  (cytosol)
   Genes: 1423716_._3_._peg_._537

5. 1-hydroxymethylnaphthalene:NAD+ oxidoreductase, EC 1.1.1.1
   NAD + 1-Naphthalenemethanol ⇌ NADH + H+ + 1-Naphthaldehyde  (cytosol)
   Genes: 1423716_._3_._peg_._2314 or 1423716_._3_._peg_._2474 or 1423716_._3_._peg_._850 or 1423716_._3_._peg_._851

6. rxn04727, EC 1.2.1.-
   H2O + NAD + 1-Naphthaldehyde ⇌ NADH + 2 H+ + 1-Naphthoic acid  (cytosol)
   Genes: 1423716_._3_._peg_._537

7. rxn04744, EC 1.2.1.-
   H2O + NAD + 4-Hydroxymethylsalicylaldehyde ⇌ NADH + 2 H+ + 4-Hydroxymethylsalicylate  (cytosol)
   Genes: 1423716_._3_._peg_._537

Genes: 1423716_._3_._peg_._537, 1423716_._3_._peg_._2314, 1423716_._3_._peg_._2474, 1423716_._3_._peg_._850, 1423716_._3_._peg_._851